One subsystem of Gut microbiome atlas model msp_1351, a genome-scale metabolic model of Clostridium celatum (metagenomic species pangenome msp_1351): 6 reactions.
The model file names no subsystems; reactions are grouped by the subsystem or pathway that their identifiers have in BiGG, VMH, KEGG or MetaCyc, so a group may be only a fragment of its pathway.

1. L-Tyrosine:2-oxoglutarate aminotransferase, EC 2.6.1.1, 2.6.1.1, 2.6.1.9, 2.6.1.5, 2.6.1.57, 2.6.1.9
   2-Oxoglutarate + L-Tyrosine <=> L-Glutamate + p-hydroxyphenylpyruvate  (cytosol)

2. Octaprenyl-hydroxybenzoate decarboxylase, EC 4.1.1.-
   H+ + 3-Octaprenyl-4-hydroxybenzoate => CO2 + 2-Octaprenylphenol  (cytosol)

3. rxn03397, EC 2.1.1.-
   S-Adenosyl-L-methionine + 2-Octaprenyl-6-methoxy-1,4-benzoquinone => S-Adenosyl-homocysteine + H+ + 2-Octaprenyl-3-methyl-6-methoxy-1,4-benzoquinone  (cytosol)

4. rxn04674, EC 2.1.1.-
   S-Adenosyl-L-methionine + Demethylphylloquinone => S-Adenosyl-homocysteine + H+ + Vitamin K1  (cytosol)

5. s-adenosylmethione:2-demethylmenaquinol methyltransferase, EC 2.1.1.-
   S-Adenosyl-L-methionine + H+ + 2dmmq7 => S-Adenosyl-homocysteine + mql7  (cytosol)

6. rxn11642, EC 4.1.1.-
   CO2 + 2-Polyprenylphenol <=> H+ + 4-Hydroxy-3-polyprenylbenzoate  (cytosol)

Subsystem: Ubiquinone and other terpenoid-quinone biosynthesis